# Cardiolipin Biosynthesis CL(16:0/20:4(5Z,8Z,11Z,14Z)/18:0/16:0) (SMP0092781, PW093802)

Organism: Rattus norvegicus
Category: Metabolic

## Reactions
1. NADH + Dihydroxyacetone phosphate + Hydrogen Ion => NAD + Glycerol 3-phosphate; catalysed by Glycerol-3-phosphate dehydrogenase [NAD(+)], cytoplasmic (Gpd1l)
2. Palmityl-CoA + Glycerol 3-phosphate => Coenzyme A + LPA(16:0/0:0); catalysed by Glycerol-3-phosphate acyltransferase 2, mitochondrial (Gpat2)
3. Arachidonyl-CoA + LPA(16:0/0:0) => Coenzyme A + PA(16:0/20:4(5Z,8Z,11Z,14Z)); catalysed by 1-acylglycerol-3-phosphate O-acyltransferase 1
4. Transport: PA(16:0/20:4(5Z,8Z,11Z,14Z)) [Mitochondrial Outer Membrane] => PA(16:0/20:4(5Z,8Z,11Z,14Z)) [Mitochondrial Inner Membrane]
5. Cytidine triphosphate + PA(16:0/20:4(5Z,8Z,11Z,14Z)) => CDP-DG(16:0/20:4(5Z,8Z,11Z,14Z)) + Pyrophosphate; catalysed by Phosphatidate cytidylyltransferase (Cds2); EC 2.7.7.41
6. CDP-DG(16:0/20:4(5Z,8Z,11Z,14Z)) + Glycerol 3-phosphate => Cytidine monophosphate + PGP(16:0/20:4(5Z,8Z,11Z,14Z)); catalysed by CDP-diacylglycerol--glycerol-3-phosphate 3-phosphatidyltransferase (Pgs1); EC 2.7.8.5
7. Water + PGP(16:0/20:4(5Z,8Z,11Z,14Z)) => PG(16:0/20:4(5Z,8Z,11Z,14Z)) + Phosphate; catalysed by Phosphatidylglycerophosphatase and protein-tyrosine phosphatase 1 (Ptpmt1)
8. PG(16:0/20:4(5Z,8Z,11Z,14Z)) + CDP-DG(18:0/16:0) => Cytidine monophosphate + CL(16:0/20:4(5Z,8Z,11Z,14Z)/18:0/16:0); catalysed by Cardiolipin synthase (CMP-forming) (Crls1)

## Linked pathways
Glycolysis via Dihydroxyacetone phosphate

## Proteins
Phosphatidate cytidylyltransferase (Cds2, G3V8W2); Phosphatidylglycerophosphatase and protein-tyrosine phosphatase 1 (Ptpmt1, G3V7B6); CDP-diacylglycerol--glycerol-3-phosphate 3-phosphatidyltransferase (Pgs1, D4A5W8); Cardiolipin synthase (CMP-forming) (Crls1, Q5U2V5); Glycerol-3-phosphate dehydrogenase [NAD(+)] (Gpd1l, D3ZAP9); Glycerol-3-phosphate acyltransferase 2, mitochondrial (Gpat2, D3ZI76); 1-acylglycerol-3-phosphate O-acyltransferase 1

## Metabolites
Arachidonyl-CoA; CDP-DG(16:0/20:4(5Z,8Z,11Z,14Z)); CDP-DG(18:0/16:0); CL(16:0/20:4(5Z,8Z,11Z,14Z)/18:0/16:0); Coenzyme A; Cytidine monophosphate; Cytidine triphosphate; Dihydroxyacetone phosphate; Glycerol 3-phosphate; Hydrogen Ion; LPA(16:0/0:0); NAD; NADH; PA(16:0/20:4(5Z,8Z,11Z,14Z)); PG(16:0/20:4(5Z,8Z,11Z,14Z)); PGP(16:0/20:4(5Z,8Z,11Z,14Z)); Palmityl-CoA; Phosphate; Pyrophosphate; Water

## Description
Cardiolipin (CL) is an important component of the inner mitochondrial membrane where it constitutes about 20% of the total lipid composition. It is essential for the optimal function of numerous enzymes that are involved in mitochondrial energy metabolism (Wikipedia). Cardiolipin biosynthesis occurs mainly in the mitochondria, but there also exists an alternative synthesis route for CDP-diacylglycerol that takes place in the endoplasmic reticulum. This second route may supplement this pathway. All membrane-localized enzymes are coloured dark green in the image. First, dihydroxyacetone phosphate (or glycerone phosphate) from glycolysis is used by the cytosolic enzyme glycerol-3-phosphate dehydrogenase [NAD(+)] to synthesize sn-glycerol 3-phosphate. Second, the mitochondrial outer membrane enzyme glycerol-3-phosphate acyltransferase esterifies an acyl-group to the sn-1 position of sn-glycerol 3-phosphate to form 1-acyl-sn-glycerol 3-phosphate (lysophosphatidic acid or LPA). Third, the enzyme 1-acyl-sn-glycerol-3-phosphate acyltransferase converts LPA into phosphatidic acid (PA or 1,2-diacyl-sn-glycerol 3-phosphate) by esterifying an acyl-group to the sn-2 position of the glycerol backbone. PA is then transferred to the inner mitochondrial membrane to continue cardiolipin synthesis. Fourth, magnesium-dependent phosphatidate cytidylyltransferase catalyzes the conversion of PA into CDP-diacylglycerol. Fifth, CDP-diacylglycerol--glycerol-3-phosphate 3-phosphatidyltransferase synthesizes phosphatidylglycerophosphate (PGP). Sixth, phosphatidylglycerophosphatase and protein-tyrosine phosphatase dephosphorylates PGP to form phosphatidylglycerol (PG). Last, cardiolipin synthase catalyzes the synthesis of cardiolipin by transferring a phosphatidyl group from a second CDP-diacylglycerol to PG. It requires a divalent metal cation cofactor.